# Amino Sugar and Nucleotide Sugar Metabolism II (SMP0437656)

Organism: Prevotella shahii DSM 15611 = JCM 12083
Category: Metabolite Pathway / Metabolic
Propagated by homology from SMP0000906

## Description
The synthesis of amino sugars and nucleotide sugars starts with the phosphorylation of N-Acetylmuramic acid (MurNac) through its transport from the periplasmic space to the cytoplasm. Once in the cytoplasm, MurNac and water undergo a reversible reaction through a N-acetylmuramic acid 6-phosphate etherase, producing a D-lactic acid and N-Acetyl-D-Glucosamine 6-phosphate. This latter compound can also be introduced into the cytoplasm through a phosphorylating PTS permase in the inner membrane that allows for the transport of N-Acetyl-D-glucosamine from the periplasmic space. N-Acetyl-D-Glucosamine 6-phosphate can also be obtained from chitin dependent reactions. Chitin is hydrated through a bifunctional chitinase to produce chitobiose. This in turn gets hydrated by a beta-hexosaminidase to produce N-acetyl-D-glucosamine. The latter undergoes an atp dependent phosphorylation leading to the production of N-Acetyl-D-Glucosamine 6-phosphate. N-Acetyl-D-Glucosamine 6-phosphate is then be deacetylated in order to produce Glucosamine 6-phosphate through a N-acetylglucosamine-6-phosphate deacetylase. This compound can either be isomerized or deaminated into Beta-D-fructofuranose 6-phosphate through a glucosamine-fructose-6-phosphate aminotransferase and a glucosamine-6-phosphate deaminase respectively. Glucosamine 6-phosphate undergoes a reversible reaction to glucosamine 1 phosphate through a phosphoglucosamine mutase. This compound is then acetylated through a bifunctional protein glmU to produce a N-Acetyl glucosamine 1-phosphate. N-Acetyl glucosamine 1-phosphate enters the nucleotide sugar synthesis by reacting with UTP and hydrogen ion through a bifunctional protein glmU releasing pyrophosphate and a Uridine diphosphate-N-acetylglucosamine.This compound can either be isomerized into a UDP-N-acetyl-D-mannosamine or undergo a reaction with phosphoenolpyruvic acid through UDP-N-acetylglucosamine 1-carboxyvinyltransferase releasing a phosphate and a UDP-N-Acetyl-alpha-D-glucosamine-enolpyruvate. UDP-N-acetyl-D-mannosamine undergoes a NAD dependent dehydrogenation through a UDP-N-acetyl-D-mannosamine dehydrogenase, releasing NADH, a hydrogen ion and a UDP-N-Acetyl-alpha-D-mannosaminuronate, This compound is then used in the production of enterobacterial common antigens. UDP-N-Acetyl-alpha-D-glucosamine-enolpyruvate is reduced through a NADPH dependent UDP-N-acetylenolpyruvoylglucosamine reductase, releasing a NADP and a UDP-N-acetyl-alpha-D-muramate. This compound is involved in the D-glutamine and D-glutamate metabolism.